# Microbial metabolism in diverse environments - Streptomyces glycanivorans
KEGG pathway sgly01120
Organism: Streptomyces glycanivorans (Prokaryotes > Bacteria > Actinomycetota > Streptomyces)
Projected from a reference pathway through KEGG orthologs, so not all of it need apply to this organism.
Only part of this genome's gene assignments is listed here.
Class: Pathway map

Pentose phosphate pathway, oxidative phase, glucose-6P => ribulose-5P (module M00006, complete in this genome)
Step 1: beta-D-Glucose 6-phosphate <=> D-Glucono-1,5-lactone 6-phosphate. beta-D-Glucose 6-phosphate + NADP+ <=> D-Glucono-1,5-lactone 6-phosphate + NADPH + H+ (R02736, EC 1.1.1.363, 1.1.1.49). Catalysed by glucose-6-phosphate 1-dehydrogenase: zwf (P8A20_28025). Alternatively: beta-D-Glucose 6-phosphate + NAD+ <=> D-Glucono-1,5-lactone 6-phosphate + NADH + H+ (R10907, EC 1.1.1.363). Catalysed by glucose-6-phosphate 1-dehydrogenase: zwf.
Step 2: D-Glucono-1,5-lactone 6-phosphate <=> 6-Phospho-D-gluconate. D-Glucono-1,5-lactone 6-phosphate + H2O <=> 6-Phospho-D-gluconate (R02035, EC 3.1.1.31). Catalysed by 6-phosphogluconolactonase: pgl (P8A20_28015).
Step 3: 6-Phospho-D-gluconate <=> D-Ribulose 5-phosphate. 6-Phospho-D-gluconate + NADP+ <=> D-Ribulose 5-phosphate + CO2 + NADPH + H+ (R01528, EC 1.1.1.44). Catalysed by 6-phosphogluconate dehydrogenase: gndA (P8A20_02480), gnd (P8A20_18165). Alternatively: 6-Phospho-D-gluconate + NAD+ <=> D-Ribulose 5-phosphate + CO2 + NADH + H+ (R10221, EC 1.1.1.343). Catalysed by 6-phosphogluconate dehydrogenase: gndA, gnd.

Assimilatory sulfate reduction, sulfate => H2S (module M00176, complete in this genome)
Step 1: Sulfate <=> Adenylyl sulfate. ATP + Sulfate <=> Diphosphate + Adenylyl sulfate (R00529, EC 2.7.7.4). Catalysed by sulfate adenylyltransferase subunit 1: P8A20_06370; sulfate adenylyltransferase subunit 2: cysD (P8A20_06365).
Step 2: Adenylyl sulfate <=> 3'-Phosphoadenylyl sulfate. ATP + Adenylyl sulfate <=> ADP + 3'-Phosphoadenylyl sulfate (R00509, EC 2.7.1.25). Catalysed by adenylylsulfate kinase: cysC (P8A20_06360).
Step 3: 3'-Phosphoadenylyl sulfate <=> Sulfite. Reaction R02021.
Step 4: Sulfite <=> Hydrogen sulfide. Reaction R00858 or R00859.

CAM (Crassulacean acid metabolism), dark (module M00168, complete in this genome)
Step 1: Phosphoenolpyruvate + CO2 <=> Oxaloacetate. Orthophosphate + Oxaloacetate <=> H2O + Phosphoenolpyruvate + CO2 (R00345, EC 4.1.1.31). Catalysed by phosphoenolpyruvate carboxylase: ppc (P8A20_21195).
Step 2: Oxaloacetate <=> (S)-Malate. (S)-Malate + NAD+ <=> Oxaloacetate + NADH + H+ (R00342, EC 1.1.1.37). Catalysed by malate dehydrogenase: P8A20_13810.

Pentose phosphate pathway (Pentose phosphate cycle) (module M00004, partly present)
Step 1: beta-D-Glucose 6-phosphate <=> D-Glucono-1,5-lactone 6-phosphate. Reaction R02736 (zwf), as in step 1 of module M00006. Alternatively: Reaction R10907 (zwf), as in step 1 of module M00006.
Step 2: D-Glucono-1,5-lactone 6-phosphate <=> 6-Phospho-D-gluconate. Reaction R02035 (pgl), as in step 2 of module M00006.
Step 3: 6-Phospho-D-gluconate <=> D-Ribulose 5-phosphate. Reaction R01528 (gndA, gnd), as in step 3 of module M00006. Alternatively: Reaction R10221 (gndA, gnd), as in step 3 of module M00006.
Step 4: D-Ribulose 5-phosphate <=> D-Xylulose 5-phosphate (R01529, EC 5.1.3.1). Catalysed by ribulose-phosphate 3-epimerase: rpe (P8A20_31390).
Step 5: From the product of step 3: D-Ribulose 5-phosphate <=> D-Ribose 5-phosphate. Reaction R01056.
Step 6: D-Ribose 5-phosphate + D-Xylulose 5-phosphate <=> Sedoheptulose 7-phosphate + D-Glyceraldehyde 3-phosphate. Reaction R01641.
Step 7: Sedoheptulose 7-phosphate + D-Glyceraldehyde 3-phosphate <=> D-Erythrose 4-phosphate + D-Fructose 6-phosphate (R08575, EC 2.2.1.2). Catalysed by transaldolase: tal (P8A20_28030).
Step 8: D-Erythrose 4-phosphate + D-Xylulose 5-phosphate <=> D-Fructose 6-phosphate + D-Glyceraldehyde 3-phosphate. Reaction R01067.
Step 9: D-Fructose 6-phosphate <=> alpha-D-Glucose 6-phosphate. alpha-D-Glucose 6-phosphate <=> D-Fructose 6-phosphate (R13199, EC 5.3.1.9). Catalysed by glucose-6-phosphate isomerase: pgi (P8A20_27995).
Step 10: alpha-D-Glucose 6-phosphate <=> beta-D-Glucose 6-phosphate (R02739, EC 5.3.1.9). Catalysed by glucose-6-phosphate isomerase: pgi.

Further reactions
- Acetyl-CoA <=> Malonyl-CoA. ATP + Acetyl-CoA + HCO3- <=> ADP + Orthophosphate + Malonyl-CoA (R00742, EC 6.4.1.2). Catalysed by acetyl-CoA/propionyl-CoA/long-chain acyl-CoA carboxylase, biotin carboxylase, biotin carboxyl carrier protein: P8A20_13365, P8A20_33900.
- 3-Hydroxypropionyl-CoA <=> Propenoyl-CoA. 3-Hydroxypropionyl-CoA <=> Propenoyl-CoA + H2O (R03045, EC 4.2.1.17). Catalysed by enoyl-CoA hydratase: P8A20_10875.
- Propanoyl-CoA <=> (S)-Methylmalonyl-CoA. ATP + Propanoyl-CoA + HCO3- <=> ADP + Orthophosphate + (S)-Methylmalonyl-CoA (R01859, EC 6.4.1.3). Catalysed by acetyl-CoA/propionyl-CoA/long-chain acyl-CoA carboxylase, biotin carboxylase, biotin carboxyl carrier protein: P8A20_13365, P8A20_33900; propionyl-CoA/long-chain acyl-CoA carboxylase carboxyl transferase subunit: P8A20_13340; acyl-CoA carboxylase epsilon subunit: P8A20_13345.
- (S)-Methylmalonyl-CoA <=> (R)-Methylmalonyl-CoA. (R)-Methylmalonyl-CoA <=> (S)-Methylmalonyl-CoA (R02765, EC 5.1.99.1). Catalysed by methylmalonyl-CoA/ethylmalonyl-CoA epimerase: mce (P8A20_11240).
- (R)-Methylmalonyl-CoA <=> Succinyl-CoA (R00833, EC 5.4.99.2). Catalysed by methylmalonyl-CoA mutase: scpA (P8A20_34800), mutA (P8A20_34805).
- Succinate <=> Fumarate. Quinone + Succinate <=> Hydroquinone + Fumarate (R02164, EC 1.3.5.1). Catalysed by succinate dehydrogenase flavoprotein subunit: P8A20_02135.
- Crotonoyl-CoA <=> (S)-3-Hydroxybutanoyl-CoA. (S)-3-Hydroxybutanoyl-CoA <=> Crotonoyl-CoA + H2O (R03026, EC 4.2.1.17). Catalysed by enoyl-CoA hydratase: P8A20_10875.
- Acetoacetyl-CoA <=> Acetyl-CoA. 2 Acetyl-CoA <=> CoA + Acetoacetyl-CoA (R00238, EC 2.3.1.9). Catalysed by acetyl-CoA C-acetyltransferase: P8A20_11235, P8A20_20565.
- Pyruvate <=> Phosphoenolpyruvate. ATP + Pyruvate + Orthophosphate <=> AMP + Phosphoenolpyruvate + Diphosphate (R00206, EC 2.7.9.1). Catalysed by pyruvate, orthophosphate dikinase: ppdK (P8A20_24625).
- Succinate <=> Succinyl-CoA. ATP + Succinate + CoA <=> ADP + Orthophosphate + Succinyl-CoA (R00405, EC 6.2.1.5). Catalysed by succinyl-CoA synthetase alpha subunit: sucD (P8A20_04405), sucD (P8A20_13865); succinyl-CoA synthetase beta subunit: sucC (P8A20_04410), sucC (P8A20_13870).
- Isocitrate <=> cis-Aconitate. Isocitrate <=> cis-Aconitate + H2O (R01900, EC 4.2.1.3). Catalysed by aconitate hydratase A / 2-methylisocitrate dehydratase: acnA (P8A20_06910).
- cis-Aconitate <=> Citrate. Citrate <=> cis-Aconitate + H2O (R01325, EC 4.2.1.3). Catalysed by aconitate hydratase A / 2-methylisocitrate dehydratase: acnA.
- (2S)-Ethylmalonyl-CoA <=> (2R)-Ethylmalonyl-CoA (R09979, EC 5.1.99.1). Catalysed by methylmalonyl-CoA/ethylmalonyl-CoA epimerase: mce.
- (2R)-Ethylmalonyl-CoA <=> (2S)-Methylsuccinyl-CoA (R09292, EC 5.4.99.63). Catalysed by ethylmalonyl-CoA mutase: P8A20_04850.
- Oxaloacetate + Acetyl-CoA <=> Citrate. Citrate + CoA <=> Acetyl-CoA + H2O + Oxaloacetate (R00351, EC 2.3.3.1). Catalysed by citrate synthase: P8A20_08965, P8A20_23580.
- 2-Oxoglutarate <=> L-Glutamate. L-Glutamate + NADP+ + H2O <=> 2-Oxoglutarate + Ammonia + NADPH + H+ (R00248, EC 1.4.1.13, 1.4.1.3, 1.4.1.4). Catalysed by glutamate dehydrogenase (NAD(P)+): P8A20_28290; glutamate dehydrogenase (NADP+): gdhA (P8A20_13285); glutamate synthase (NADPH) large chain: gltB (P8A20_27625).
- 3-Phospho-D-glyceroyl phosphate <=> D-Glyceraldehyde 3-phosphate. D-Glyceraldehyde 3-phosphate + Orthophosphate + NAD+ <=> 3-Phospho-D-glyceroyl phosphate + NADH + H+ (R01061, EC 1.2.1.12). Catalysed by glyceraldehyde 3-phosphate dehydrogenase (phosphorylating): gap (P8A20_27970).
- D-Fructose 1,6-bisphosphate <=> D-Fructose 6-phosphate. D-Fructose 1,6-bisphosphate + H2O <=> D-Fructose 6-phosphate + Orthophosphate (R00762, EC 3.1.3.11). Catalysed by fructose-1,6-bisphosphatase II: glpX (P8A20_12760).
- 5-Aminopentanoate <=> 5-Oxopentanoate. 5-Aminopentanoate + 2-Oxoglutarate <=> 5-Oxopentanoate + L-Glutamate (R02274, EC 2.6.1.48). Catalysed by 4-aminobutyrate aminotransferase / (S)-3-amino-2-methylpropionate transaminase / 5-aminovalerate transaminase: gabT (P8A20_09685).
- 5-Oxopentanoate <=> Glutarate. 5-Oxopentanoate + NAD+ + H2O <=> Glutarate + NADH + H+ (R02401, EC 1.2.1.20). Catalysed by succinate-semialdehyde dehydrogenase / glutarate-semialdehyde dehydrogenase: P8A20_34895.
- (S)-2-Hydroxyglutarate <=> 2-Oxoglutarate. (S)-2-Hydroxyglutarate + Quinone <=> 2-Oxoglutarate + Hydroquinone (R12217, EC 1.1.5.13). Catalysed by (S)-2-hydroxyglutarate dehydrogenase: lhgO (P8A20_16840).
- Glycine <=> L-Serine. 5,10-Methylenetetrahydrofolate + Glycine + H2O <=> Tetrahydrofolate + L-Serine (R00945, EC 2.1.2.1). Catalysed by glycine hydroxymethyltransferase: glyA (P8A20_10820), glyA (P8A20_11395), glyA (P8A20_11505).
- 2-Phospho-D-glycerate <=> Phosphoenolpyruvate. 2-Phospho-D-glycerate <=> Phosphoenolpyruvate + H2O (R00658, EC 4.2.1.11). Catalysed by enolase 1/2/3: eno (P8A20_21360).
- Phenylacetic acid <=> Phenylacetyl-CoA. ATP + Phenylacetic acid + CoA <=> AMP + Diphosphate + Phenylacetyl-CoA (R02539, EC 6.2.1.30). Catalysed by phenylacetate-CoA ligase: paaF (P8A20_35055).
- Phenylacetyl-CoA <=> 2-(1,2-Epoxy-1,2-dihydrophenyl)acetyl-CoA. Phenylacetyl-CoA + Oxygen + NADPH + H+ <=> 2-(1,2-Epoxy-1,2-dihydrophenyl)acetyl-CoA + H2O + NADP+ (R09838, EC 1.14.13.149). Catalysed by ring-1,2-phenylacetyl-CoA epoxidase subunit PaaA: paaA (P8A20_18360); ring-1,2-phenylacetyl-CoA epoxidase subunit PaaB: paaB (P8A20_18355); ring-1,2-phenylacetyl-CoA epoxidase subunit PaaC: paaC (P8A20_18350); ring-1,2-phenylacetyl-CoA epoxidase subunit PaaD: paaJ (P8A20_18345).
- 5-Carboxy-2-pentenoyl-CoA <=> (3S)-3-Hydroxyadipyl-CoA. 5-Carboxy-2-pentenoyl-CoA + H2O <=> (3S)-3-Hydroxyadipyl-CoA (R06942, EC 4.2.1.17). Catalysed by enoyl-CoA hydratase: P8A20_10875.
- Acetyl phosphate <=> Acetyl-CoA. Acetyl-CoA + Orthophosphate <=> CoA + Acetyl phosphate (R00230, EC 2.3.1.8). Catalysed by phosphate acetyltransferase: pta (P8A20_11100).
- 5,10-Methylenetetrahydrofolate <=> 5-Methyltetrahydrofolate. 5-Methyltetrahydrofolate + NAD+ <=> 5,10-Methylenetetrahydrofolate + NADH + H+ (R07168, EC 1.5.1.54). Catalysed by methylenetetrahydrofolate reductase (NADH): metF (P8A20_27185).
- (2S)-2-Phospholactate <=> (2S)-Lactyl-2-diphospho-5'-guanosine. (2S)-2-Phospholactate + GTP <=> (2S)-Lactyl-2-diphospho-5'-guanosine + Diphosphate (R09397, EC 2.7.7.68). Catalysed by 2-phospho-L-lactate/phosphoenolpyruvate guanylyltransferase: cofC (P8A20_10100).
- (2S)-Lactyl-2-diphospho-5'-guanosine + 7,8-Didemethyl-8-hydroxy-5-deazariboflavin <=> Coenzyme F420-0. 7,8-Didemethyl-8-hydroxy-5-deazariboflavin + (2S)-Lactyl-2-diphospho-5'-guanosine <=> Coenzyme F420-0 + GMP (R09398, EC 2.7.8.28). Catalysed by LPPG:FO 2-phospho-L-lactate transferase: cofD (P8A20_21750).
- (2R)-3-Sulfolactate <=> 3-Sulfopyruvate. (2R)-3-Sulfolactate + NAD+ <=> 3-Sulfopyruvate + NADH + H+ (R07136, EC 1.1.1.37). Catalysed by malate dehydrogenase: P8A20_13810.
- L-Aspartate 4-semialdehyde <=> L-2,4-Diaminobutanoate. L-Glutamate + L-Aspartate 4-semialdehyde <=> 2-Oxoglutarate + L-2,4-Diaminobutanoate (R06977, EC 2.6.1.76). Catalysed by diaminobutyrate-2-oxoglutarate transaminase: P8A20_09155, ectB (P8A20_28515), ectB (P8A20_32950).
- L-2,4-Diaminobutanoate <=> N(gamma)-Acetyldiaminobutyrate. L-2,4-Diaminobutanoate + Acetyl-CoA <=> N(gamma)-Acetyldiaminobutyrate + CoA (R06978, EC 2.3.1.178). Catalysed by L-2,4-diaminobutyric acid acetyltransferase: ectA (P8A20_28520), ectA (P8A20_32945).
- 3-Oxopropanoate <=> Acetyl-CoA. 3-Oxopropanoate + CoA + NAD+ <=> Acetyl-CoA + CO2 + NADH + H+ (R00705, EC 1.2.1.18, 1.2.1.27). Catalysed by malonate-semialdehyde dehydrogenase (acetylating) / methylmalonate-semialdehyde dehydrogenase: mmsA (P8A20_23640).
- 3-Oxopropanoate <=> Acetyl-CoA. 3-Oxopropanoate + CoA + NADP+ <=> Acetyl-CoA + CO2 + NADPH + H+ (R00706, EC 1.2.1.18). Catalysed by malonate-semialdehyde dehydrogenase (acetylating) / methylmalonate-semialdehyde dehydrogenase: mmsA.
- Nitrite <=> Ammonia. Ammonia + 3 NAD+ + 2 H2O <=> Nitrite + 3 NADH + 3 H+ (R00787, EC 1.7.1.15). Catalysed by nitrite reductase (NADH) large subunit: nirB (P8A20_24650); nitrite reductase (NADH) small subunit: nirD (P8A20_24645).
- (Z)-But-2-ene-1,2,3-tricarboxylate <=> (2S,3R)-3-Hydroxybutane-1,2,3-tricarboxylate. (2S,3R)-3-Hydroxybutane-1,2,3-tricarboxylate <=> (Z)-But-2-ene-1,2,3-tricarboxylate + H2O (R04425, EC 4.2.1.99). Catalysed by aconitate hydratase A / 2-methylisocitrate dehydratase: acnA.
- Acetaldehyde <=> Acetate. Acetaldehyde + NAD+ + H2O <=> Acetate + NADH + H+ (R00710, EC 1.2.1.3). Catalysed by aldehyde dehydrogenase (NAD+): P8A20_20440.
- Acetaldehyde <=> Acetate. Acetaldehyde + NADP+ + H2O <=> Acetate + NADPH + H+ (R00711, EC 1.2.1.-). Catalysed by aldehyde dehydrogenase: P8A20_02580.
- Glycolate <=> Glyoxylate. Glycolate + Oxygen <=> Glyoxylate + Hydrogen peroxide (R00475, EC 1.1.3.15). Catalysed by glycolate dehydrogenase FAD-linked subunit: P8A20_11875.
- Glycolate <=> Glyoxylate. Glycolate + Acceptor <=> Glyoxylate + Reduced acceptor (R00476, EC 1.1.99.14). Catalysed by glycolate dehydrogenase FAD-linked subunit: P8A20_11875.
- Fumarate + Acetoacetate <=> 4-Fumarylacetoacetate. Acetoacetate + Fumarate <=> 4-Fumarylacetoacetate + H2O (R01364, EC 3.7.1.2). Catalysed by fumarylacetoacetase: fahA (P8A20_14885), fahA (P8A20_37675).
- (S)-Malate <=> Glyoxylate. (S)-Malate + CoA <=> Acetyl-CoA + H2O + Glyoxylate (R00472, EC 2.3.3.9). Catalysed by malate synthase: aceB (P8A20_05805).
- Pyruvate <=> Phosphoenolpyruvate. ATP + Pyruvate <=> ADP + Phosphoenolpyruvate (R00200, EC 2.7.1.40). Catalysed by pyruvate kinase: pyk (P8A20_11110), pyk (P8A20_27705).
- Phosphoenolpyruvate <=> Enolpyruvoyl-2-diphospho-5'-guanosine. Phosphoenolpyruvate + GTP <=> Enolpyruvoyl-2-diphospho-5'-guanosine + Diphosphate (R12646, EC 2.7.7.105). Catalysed by 2-phospho-L-lactate/phosphoenolpyruvate guanylyltransferase: cofC.
- Enolpyruvoyl-2-diphospho-5'-guanosine + 7,8-Didemethyl-8-hydroxy-5-deazariboflavin <=> Dehydro coenzyme F420-0. Enolpyruvoyl-2-diphospho-5'-guanosine + 7,8-Didemethyl-8-hydroxy-5-deazariboflavin <=> GMP + Dehydro coenzyme F420-0 (R12648, EC 2.7.8.28). Catalysed by LPPG:FO 2-phospho-L-lactate transferase: cofD.
- Pyruvate <=> Acetyl-CoA. Pyruvate + CoA + NAD+ <=> Acetyl-CoA + CO2 + NADH + H+ (R00209, EC 1.2.1.104). Catalysed by pyruvate dehydrogenase E1 component: aceE (P8A20_25820), aceE (P8A20_26830); dihydrolipoyl dehydrogenase: lpdA (P8A20_26845); pyruvate dehydrogenase E2 component (dihydrolipoyllysine-residue acetyltransferase): sucB (P8A20_26840).
- Succinate semialdehyde <=> Succinate. Succinate semialdehyde + NAD+ + H2O <=> Succinate + NADH + H+ (R00713, EC 1.2.1.16). Catalysed by succinate-semialdehyde dehydrogenase / glutarate-semialdehyde dehydrogenase: P8A20_34895.
- Succinate semialdehyde <=> Succinate. Succinate semialdehyde + NADP+ + H2O <=> Succinate + NADPH + H+ (R00714, EC 1.2.1.16, 1.2.1.79). Catalysed by succinate-semialdehyde dehydrogenase / glutarate-semialdehyde dehydrogenase: P8A20_34895.
- L-Glutamate <=> L-Glutamine. 2 L-Glutamate + NADP+ <=> L-Glutamine + 2-Oxoglutarate + NADPH + H+ (R00114, EC 1.4.1.13). Catalysed by glutamate synthase (NADPH) large chain: gltB.
- L-Glutamate <=> 2-Oxoglutarate. L-Glutamate + NAD+ + H2O <=> 2-Oxoglutarate + Ammonia + NADH + H+ (R00243, EC 1.4.1.3). Catalysed by glutamate dehydrogenase (NAD(P)+): P8A20_28290.
- 2-Oxoglutarate <=> Succinyl-CoA. 2-Oxoglutarate + CoA + NAD+ <=> Succinyl-CoA + CO2 + NADH + H+ (R08549, EC 1.2.1.105). Catalysed by dihydrolipoyl dehydrogenase: lpdA; multifunctional 2-oxoglutarate metabolism enzyme: P8A20_11675.
- 4-Aminobutanoate <=> Succinate semialdehyde. 4-Aminobutanoate + 2-Oxoglutarate <=> Succinate semialdehyde + L-Glutamate (R01648, EC 2.6.1.19). Catalysed by 4-aminobutyrate aminotransferase: P8A20_05370; 4-aminobutyrate aminotransferase / (S)-3-amino-2-methylpropionate transaminase / 5-aminovalerate transaminase: gabT.
- L-Glutamate <=> L-Glutamyl-tRNA(Glu). tRNA(Glu) + L-Glutamate + ATP <=> L-Glutamyl-tRNA(Glu) + Diphosphate + AMP (R05578, EC 6.1.1.17). Catalysed by glutamyl-tRNA synthetase: gltX (P8A20_10165).
- (S)-4-Amino-5-oxopentanoate <=> 5-Aminolevulinate. 5-Aminolevulinate <=> (S)-4-Amino-5-oxopentanoate (R02272, EC 5.4.3.8). Catalysed by glutamate-1-semialdehyde 2,1-aminomutase: P8A20_15260, hemL (P8A20_20405).
- 5-Aminolevulinate <=> Porphobilinogen. 2 5-Aminolevulinate <=> Porphobilinogen + 2 H2O (R00036, EC 4.2.1.24). Catalysed by porphobilinogen synthase: hemB (P8A20_20195).
- Porphobilinogen <=> Hydroxymethylbilane. 4 Porphobilinogen + H2O <=> Hydroxymethylbilane + 4 Ammonia (R00084, EC 2.5.1.61). Catalysed by hydroxymethylbilane synthase: hemC (P8A20_00815), hemC (P8A20_20180).
- Uroporphyrinogen III <=> Precorrin 2. 2 S-Adenosyl-L-methionine + Uroporphyrinogen III <=> 2 S-Adenosyl-L-homocysteine + Precorrin 2 (R03194, EC 2.1.1.107). Catalysed by uroporphyrin-III C-methyltransferase / precorrin-2 dehydrogenase / sirohydrochlorin ferrochelatase: cobA (P8A20_30770).
- Precorrin 2 <=> Sirohydrochlorin. Precorrin 2 + NAD+ <=> Sirohydrochlorin + NADH + H+ (R03947, EC 1.3.1.76). Catalysed by uroporphyrin-III C-methyltransferase / precorrin-2 dehydrogenase / sirohydrochlorin ferrochelatase: cobA.
- 3-Phospho-D-glycerate <=> 3-Phosphonooxypyruvate. 3-Phospho-D-glycerate + NAD+ <=> 3-Phosphonooxypyruvate + NADH + H+ (R01513, EC 1.1.1.95). Catalysed by D-3-phosphoglycerate dehydrogenase / 2-oxoglutarate reductase: serA (P8A20_10585).
- D-Fructose 6-phosphate <=> D-Erythrose 4-phosphate. D-Fructose 6-phosphate + Orthophosphate <=> Acetyl phosphate + D-Erythrose 4-phosphate + H2O (R00761, EC 4.1.2.22). Catalysed by xylulose-5-phosphate/fructose-6-phosphate phosphoketolase: P8A20_34900.
- L-Serine <=> 5,10-Methylenetetrahydromethanopterin. L-Serine + 5,6,7,8-Tetrahydromethanopterin <=> 5,10-Methylenetetrahydromethanopterin + Glycine + H2O (R09099, EC 2.1.2.1). Catalysed by glycine hydroxymethyltransferase: glyA.
- alpha-D-Glucose 6-phosphate <=> beta-D-Fructose 6-phosphate (R02740, EC 5.3.1.9). Catalysed by glucose-6-phosphate isomerase: pgi.
- Homogentisate <=> 4-Maleylacetoacetate. Homogentisate + Oxygen <=> 4-Maleylacetoacetate (R02519, EC 1.13.11.5). Catalysed by homogentisate 1,2-dioxygenase: hmgA (P8A20_29370).
- 3,4-Dihydroxybenzoate <=> 3-Carboxy-cis,cis-muconate. 3,4-Dihydroxybenzoate + Oxygen <=> 3-Carboxy-cis,cis-muconate (R01631, EC 1.13.11.3). Catalysed by protocatechuate 3,4-dioxygenase, alpha subunit: pcaG (P8A20_03925); protocatechuate 3,4-dioxygenase, beta subunit: pcaH (P8A20_03920).
- D-Gluconic acid <=> 6-Phospho-D-gluconate. ATP + D-Gluconic acid <=> ADP + 6-Phospho-D-gluconate (R01737, EC 2.7.1.12). Catalysed by gluconokinase: P8A20_29550.
- Ectoine <=> 5-Hydroxyectoine. Ectoine + 2-Oxoglutarate + Oxygen <=> 5-Hydroxyectoine + Succinate + CO2 (R08050, EC 1.14.11.55). Catalysed by ectoine hydroxylase: thpD (P8A20_28505), thpD (P8A20_32960).
- Urate <=> 5-Hydroxyisourate. Urate + Oxygen + H2O <=> 5-Hydroxyisourate + Hydrogen peroxide (R02106, EC 1.7.3.3). Catalysed by urate oxidase: pucL (P8A20_05900).
- 5-Hydroxyisourate <=> 5-Hydroxy-2-oxo-4-ureido-2,5-dihydro-1H-imidazole-5-carboxylate. 5-Hydroxyisourate + H2O <=> 5-Hydroxy-2-oxo-4-ureido-2,5-dihydro-1H-imidazole-5-carboxylate (R06601, EC 3.5.2.17). Catalysed by 5-hydroxyisourate hydrolase: uraH (P8A20_05905).
- (S)-Allantoin <=> Allantoate. (S)-Allantoin + H2O <=> Allantoate (R02425, EC 3.5.2.5). Catalysed by allantoinase: allB (P8A20_05765).
- Allantoate <=> (S)-Ureidoglycolate + Urea. Allantoate + H2O <=> (S)-Ureidoglycolate + Urea (R02422, EC 3.5.3.4). Catalysed by allantoicase: alc (P8A20_05760), alc (P8A20_23915).
- 1,3,7-Trimethyluric acid <=> 3,6,8-Trimethylallantoin. 1,3,7-Trimethyluric acid + Oxygen + 2 H2O <=> 3,6,8-Trimethylallantoin + CO2 + Hydrogen peroxide (R07981, EC 1.7.3.3). Catalysed by urate oxidase: pucL.
- Acrylic acid <=> Propenoyl-CoA. Acetyl-CoA + Acrylic acid <=> Acetate + Propenoyl-CoA (R05509, EC 2.8.3.12). Catalysed by glutaconate CoA-transferase, subunit B: P8A20_06305.
- Parapyruvate <=> Pyruvate. Parapyruvate <=> 2 Pyruvate (R00008, EC 4.1.3.17). Catalysed by 4-hydroxy-4-methyl-2-oxoglutarate aldolase: ligK (P8A20_36585).
- D-Glucose 1-phosphate <=> UDP-glucose. UTP + D-Glucose 1-phosphate <=> Diphosphate + UDP-glucose (R00289, EC 2.7.7.9). Catalysed by UTP--glucose-1-phosphate uridylyltransferase: galU (P8A20_20860).
- 4-Carboxy-4-hydroxy-2-oxoadipate <=> Pyruvate + Oxaloacetate. 4-Carboxy-4-hydroxy-2-oxoadipate <=> Oxaloacetate + Pyruvate (R00350, EC 4.1.3.17). Catalysed by 4-hydroxy-4-methyl-2-oxoglutarate aldolase: ligK.
- O-Phospho-L-serine <=> L-Serine. O-Phospho-L-serine + H2O <=> L-Serine + Orthophosphate (R00582, EC 3.1.3.3). Catalysed by phosphoserine phosphatase: serB (P8A20_28790).
- beta-D-Glucose <=> beta-D-Glucose 6-phosphate. ATP + beta-D-Glucose <=> ADP + beta-D-Glucose 6-phosphate (R01600, EC 2.7.1.2). Catalysed by glucokinase: P8A20_06265.
- alpha-D-Glucose <=> alpha-D-Glucose 6-phosphate. ATP + alpha-D-Glucose <=> ADP + alpha-D-Glucose 6-phosphate (R01786, EC 2.7.1.2). Catalysed by glucokinase: P8A20_06265.
- D-Glucose 1-phosphate <=> alpha-D-Glucose 6-phosphate (R00959, EC 5.4.2.2). Catalysed by phosphoglucomutase: pgm (P8A20_34785).
- Butanoyl-CoA <=> Crotonoyl-CoA. Butanoyl-CoA + FAD <=> FADH2 + Crotonoyl-CoA (R01175, EC 1.3.8.1). Catalysed by butyryl-CoA dehydrogenase: P8A20_28250.
- Butanoyl-CoA <=> Crotonoyl-CoA. Butanoyl-CoA + NADP+ <=> Crotonoyl-CoA + NADPH + H+ (R09738, EC 1.3.1.86). Catalysed by crotonyl-CoA reductase: ccrA (P8A20_04845).
- Cholesterol <=> Cholest-4-en-3-one. Cholesterol + Oxygen <=> Cholest-4-en-3-one + Hydrogen peroxide (R01459, EC 1.1.3.6). Catalysed by cholesterol oxidase: P8A20_13995.
- L-Homoserine <=> O-Phospho-L-homoserine. ATP + L-Homoserine <=> ADP + O-Phospho-L-homoserine (R01771, EC 2.7.1.39). Catalysed by homoserine kinase: thrB (P8A20_11435).
- Pectin <=> Pectate. Pectin + n H2O <=> n Methanol + Pectate (R02362, EC 3.1.1.11). Catalysed by pectinesterase: P8A20_13265, P8A20_28245.
- Pectate <=> 4-(4-Deoxy-alpha-D-gluc-4-enuronosyl)-D-galacturonate. Pectate <=> 4-(4-Deoxy-alpha-D-gluc-4-enuronosyl)-D-galacturonate + Pectate (R02361, EC 4.2.2.2). Catalysed by pectate lyase: P8A20_08245.
- L-Rhamnose <=> L-Rhamnulose (R02437, EC 5.3.1.14). Catalysed by L-rhamnose isomerase / sugar isomerase: rhaI (P8A20_00955).
- L-Rhamnulose <=> L-Rhamnulose 1-phosphate. ATP + L-Rhamnulose <=> ADP + L-Rhamnulose 1-phosphate (R03014, EC 2.7.1.5). Catalysed by rhamnulokinase: P8A20_00965.
- N-Succinyl-LL-2,6-diaminoheptanedioate <=> LL-2,6-Diaminoheptanedioate. N-Succinyl-LL-2,6-diaminoheptanedioate + H2O <=> Succinate + LL-2,6-Diaminoheptanedioate (R02734, EC 3.5.1.18). Catalysed by succinyl-diaminopimelate desuccinylase: dapE (P8A20_12470).
- LL-2,6-Diaminoheptanedioate <=> meso-2,6-Diaminoheptanedioate (R02735, EC 5.1.1.7). Catalysed by diaminopimelate epimerase: dapF (P8A20_09180).
- meso-2,6-Diaminoheptanedioate <=> L-Lysine. meso-2,6-Diaminoheptanedioate <=> L-Lysine + CO2 (R00451, EC 4.1.1.20). Catalysed by diaminopimelate decarboxylase: lysA (P8A20_11450).
- D-Fructose <=> D-Fructose 1-phosphate. Protein N(pi)-phospho-L-histidine + D-Fructose <=> Protein histidine + D-Fructose 1-phosphate (R03232, EC 2.7.1.202). Catalysed by fructose PTS system EIIBC or EIIC component: P8A20_35220.
- 2-Carboxy-2,5-dihydro-5-oxofuran-2-acetate <=> 3-Carboxy-cis,cis-muconate (R03307, EC 5.5.1.2). Catalysed by 3-carboxy-cis,cis-muconate cycloisomerase: pcaB (P8A20_03930).
- (2E)-5-Methylhexa-2,4-dienoyl-CoA <=> 3-Hydroxy-5-methylhex-4-enoyl-CoA. (2E)-5-Methylhexa-2,4-dienoyl-CoA + H2O <=> 3-Hydroxy-5-methylhex-4-enoyl-CoA (R08093, EC 4.2.1.17). Catalysed by enoyl-CoA hydratase: P8A20_10875.
- 2,3,4,5-Tetrahydrodipicolinate <=> (2S,4S)-4-Hydroxy-2,3,4,5-tetrahydrodipicolinate. 2,3,4,5-Tetrahydrodipicolinate + NAD+ + H2O <=> (2S,4S)-4-Hydroxy-2,3,4,5-tetrahydrodipicolinate + NADH + H+ (R04198, EC 1.17.1.8). Catalysed by 4-hydroxy-tetrahydrodipicolinate reductase: dapB (P8A20_09430).
- 2,3,4,5-Tetrahydrodipicolinate <=> (2S,4S)-4-Hydroxy-2,3,4,5-tetrahydrodipicolinate. 2,3,4,5-Tetrahydrodipicolinate + NADP+ + H2O <=> (2S,4S)-4-Hydroxy-2,3,4,5-tetrahydrodipicolinate + NADPH + H+ (R04199, EC 1.17.1.8). Catalysed by 4-hydroxy-tetrahydrodipicolinate reductase: dapB.
- 2-Pyrone-4,6-dicarboxylate <=> (1E)-4-Oxobut-1-ene-1,2,4-tricarboxylate. 2-Pyrone-4,6-dicarboxylate + H2O <=> (1E)-4-Oxobut-1-ene-1,2,4-tricarboxylate (R04277, EC 3.1.1.57). Catalysed by 2-pyrone-4,6-dicarboxylate lactonase: P8A20_36590.
- 2,3,4,5-Tetrahydrodipicolinate <=> N-Succinyl-2-L-amino-6-oxoheptanedioate. Succinyl-CoA + 2,3,4,5-Tetrahydrodipicolinate + H2O <=> CoA + N-Succinyl-2-L-amino-6-oxoheptanedioate (R04365, EC 2.3.1.117). Catalysed by 2,3,4,5-tetrahydropyridine-2,6-dicarboxylate N-succinyltransferase: dapD (P8A20_28125).
- N-Succinyl-LL-2,6-diaminoheptanedioate <=> N-Succinyl-2-L-amino-6-oxoheptanedioate. N-Succinyl-LL-2,6-diaminoheptanedioate + 2-Oxoglutarate <=> N-Succinyl-2-L-amino-6-oxoheptanedioate + L-Glutamate (R04475, EC 2.6.1.17). Catalysed by acetylornithine/N-succinyldiaminopimelate aminotransferase: P8A20_30665; N-succinyldiaminopimelate aminotransferase: P8A20_19095.
- Chloroacetaldehyde <=> Chloroacetic acid. Chloroacetaldehyde + NAD+ + H2O <=> Chloroacetic acid + NADH + H+ (R05286, EC 1.2.1.3). Catalysed by aldehyde dehydrogenase (NAD+): P8A20_20440.
- trans-3-Chloroallyl aldehyde <=> trans-3-Chloroacrylic acid. trans-3-Chloroallyl aldehyde + H2O <=> trans-3-Chloroacrylic acid + 2 H+ (R05237, EC 1.2.1.3). Catalysed by aldehyde dehydrogenase (NAD+): P8A20_20440.
- cis-3-Chloroallyl aldehyde <=> cis-3-Chloroacrylic acid. cis-3-Chloroallyl aldehyde + H2O <=> cis-3-Chloroacrylic acid + 2 H+ (R05238, EC 1.2.1.3). Catalysed by aldehyde dehydrogenase (NAD+): P8A20_20440.

Modules complete in this genome
- Ectoine biosynthesis, aspartate => ectoine (M00033)
- Pentose phosphate pathway, oxidative phase, glucose-6P => ribulose-5P (M00006)
- Pentose phosphate pathway, non-oxidative phase, fructose-6P => ribose-5P (M00007)
- Assimilatory sulfate reduction, sulfate => H2S (M00176)
- Phosphate acetyltransferase-acetate kinase pathway, acetyl-CoA => acetate (M00579)
- CAM (Crassulacean acid metabolism), dark (M00168)
